Nitrogen metabolism in Bacillus wiedmannii BAG2X1 2
Subsystem of AGORA2 Bacillus wiedmannii BAG2X1 2, a genome-scale metabolic model of Bacillus wiedmannii BAG2X1 2, version 2.01. It holds 5 reactions and 2 genes.

1. carbamate hydro-lyase (CBMTHL), EC 4.2.1.104
   Cyanate + H2O -> Carbamate  (cytosol)
   Genes: Bacillus_wiedmannii_BAG2X1_2__.RAST.CDS.478

2. carbamate hydro-lyase (CBMTHL2), EC 4.2.1.104
   Carbamate + 2 H+ <-> CO2 + Ammonium  (cytosol)
   Genes: Bacillus_wiedmannii_BAG2X1_2__.RAST.CDS.478

3. Cyanate C-N-lyase (CYNTCNL)
   Cyanate + H+ + Bicarbonate <-> Carbamate + CO2  (cytosol)
   Genes: Bacillus_wiedmannii_BAG2X1_2__.RAST.CDS.478

4. nitric oxide dioxygenase (NODOx), EC 1.14.12.17
   NADH + 2 Nitric oxide + 2 O2 -> H+ + NAD+ + 2 Nitrate  (cytosol)
   Genes: 1053180.3.4402_87.peg

5. nitric oxide dioxygenase (NODOy), EC 1.14.12.17
   NADPH + 2 Nitric oxide + 2 O2 -> H+ + NADP+ + 2 Nitrate  (cytosol)
   Genes: 1053180.3.4402_87.peg

Genes: Bacillus_wiedmannii_BAG2X1_2__.RAST.CDS.478, 1053180.3.4402_87.peg